EMBL GEMs Proteus mirabilis HI4320: Purine and Pyrimidine Biosynthesis
Organism: Proteus mirabilis HI4320
23 reactions and 23 genes.
The model file names no subsystems; reactions are grouped by the subsystem or pathway that their identifiers have in BiGG, VMH, KEGG or MetaCyc, so a group may be only a fragment of its pathway.

1. Adenylosuccinate synthase, EC 6.3.4.4
   L-Aspartate + GTP + IMP => N6-(1,2-Dicarboxyethyl)-AMP + GDP + 2 H+ + Phosphate  (cytosol)
   Genes: PMI_RS16770 [WP_004249629_1]

2. Adenylsuccinate lyase, EC 4.3.2.2
   N6-(1,2-Dicarboxyethyl)-AMP <=> AMP + Fumarate  (cytosol)
   Genes: PMI_RS14740 [WP_004246680_1] or purB [WP_012367768_1]

3. Adenylosuccinate lyase, EC 4.3.2.2
   (S)-2-[5-Amino-1-(5-phospho-D-ribosyl)imidazole-4-carboxamido]succinate <=> 5-Amino-1-(5-Phospho-D-ribosyl)imidazole-4-carboxamide + Fumarate  (cytosol)
   Genes: PMI_RS14740 [WP_004246680_1] or purB [WP_012367768_1]

4. Phosphoribosylaminoimidazolecarboxamide formyltransferase, EC 2.1.2.3
   10-Formyltetrahydrofolate + 5-Amino-1-(5-Phospho-D-ribosyl)imidazole-4-carboxamide <=> 5-Formamido-1-(5-phospho-D-ribosyl)imidazole-4-carboxamide + 5,6,7,8-Tetrahydrofolate  (cytosol)
   Genes: purH [WP_012368501_1]

5. IMP cyclohydrolase, EC 3.5.4.10
   H2O + IMP <=> 5-Formamido-1-(5-phospho-D-ribosyl)imidazole-4-carboxamide  (cytosol)
   Genes: purH [WP_012368501_1]

6. Phosphoribosylglycinamide formyltransferase, EC 2.1.2.2
   10-Formyltetrahydrofolate + N1-(5-Phospho-D-ribosyl)glycinamide <=> N2-Formyl-N1-(5-phospho-D-ribosyl)glycinamide + H+ + 5,6,7,8-Tetrahydrofolate  (cytosol)
   Genes: purN [WP_004243435_1]

7. Phosphoribosylformylglycinamidine synthase, EC 6.3.5.3
   ATP + N2-Formyl-N1-(5-phospho-D-ribosyl)glycinamide + L-Glutamine + H2O => ADP + 2-(Formamido)-N1-(5-phospho-D-ribosyl)acetamidine + L-Glutamate + H+ + Phosphate  (cytosol)
   Genes: purL [WP_012368134_1]

8. Phosphoribosylaminoimidazole synthase, EC 6.3.3.1
   ATP + 2-(Formamido)-N1-(5-phospho-D-ribosyl)acetamidine => ADP + 5-amino-1-(5-phospho-D-ribosyl)imidazole + 2 H+ + Phosphate  (cytosol)
   Genes: purM [WP_004248288_1]

9. Phosphoribosylaminoimidazole carboxylase, EC 6.3.4.18
   5-amino-1-(5-phospho-D-ribosyl)imidazole + ATP + Bicarbonate => 5-phosphoribosyl-5-carboxyaminoimidazole + ADP + H+ + Phosphate  (cytosol)
   Genes: purK [WP_012368269_1]

10. Phosphoribosylaminoimidazole carboxylase (mutase rxn), EC 5.4.99.18
   5-amino-1-(5-phospho-D-ribosyl)imidazole-4-carboxylate <=> 5-phosphoribosyl-5-carboxyaminoimidazole  (cytosol)
   Genes: purE [WP_012368268_1]

11. Aspartate carbamoyltransferase, EC 2.1.3.2
   L-Aspartate + Carbamoyl phosphate => N-Carbamoyl-L-aspartate + H+ + Phosphate  (cytosol)
   Genes: pyrB [WP_004246197_1] or (pyrB [WP_004246197_1] and pyrI [WP_004246198_1])

12. Dihydroorotase, EC 3.5.2.3
   (S)-Dihydroorotate + H2O <=> N-Carbamoyl-L-aspartate + H+  (cytosol)
   Genes: pyrC [WP_012368066_1]

13. CTP synthase (glutamine), EC 6.3.4.2
   ATP + L-Glutamine + H2O + UTP => ADP + CTP + L-Glutamate + 2 H+ + Phosphate  (cytosol)
   Genes: pyrG [WP_004244983_1]

14. Dihydoorotic acid dehydrogenase (quinone8)
   (S)-Dihydroorotate + Ubiquinone-8 => Orotate + Ubiquinol-8  (cytosol)
   Genes: pyrD [WP_004251935_1]

15. Orotate phosphoribosyltransferase, EC 2.4.2.10
   Orotidine 5'-phosphate + Diphosphate <=> Orotate + 5-Phospho-alpha-D-ribose 1-diphosphate  (cytosol)
   Genes: pyrE [WP_004246493_1]

16. Glutamine phosphoribosyldiphosphate amidotransferase, EC 2.4.2.14
   L-Glutamine + H2O + 5-Phospho-alpha-D-ribose 1-diphosphate => L-Glutamate + Diphosphate + 5-Phospho-beta-D-ribosylamine  (cytosol)
   Genes: purF [WP_004243730_1]

17. Phosphoribosylglycinamide synthase, EC 6.3.4.13
   ATP + Glycine + 5-Phospho-beta-D-ribosylamine <=> ADP + N1-(5-Phospho-D-ribosyl)glycinamide + H+ + Phosphate  (cytosol)
   Genes: purD [WP_012368502_1]

18. GAR transformylase-T, EC 2.1.2.-
   ATP + Formate + N1-(5-Phospho-D-ribosyl)glycinamide => ADP + N2-Formyl-N1-(5-phospho-D-ribosyl)glycinamide + H+ + Phosphate  (cytosol)
   Genes: purT [WP_012368277_1]

19. Dihydroorotic acid (menaquinone-8)
   (S)-Dihydroorotate + Menaquinone 8 => Menaquinol 8 + Orotate  (cytosol)
   Genes: pyrD [WP_004251935_1]

20. IMP dehydrogenase, EC 1.1.1.205
   H2O + IMP + NAD+ => H+ + NADH + Xanthosine 5'-phosphate  (cytosol)
   Genes: guaB [WP_004243391_1]

21. GMP synthase, EC 6.3.5.2
   ATP + L-Glutamine + H2O + Xanthosine 5'-phosphate => AMP + L-Glutamate + GMP + 2 H+ + Diphosphate  (cytosol)
   Genes: guaA [WP_004250844_1]

22. Orotidine-5'-phosphate decarboxylase, EC 4.1.1.23
   H+ + Orotidine 5'-phosphate => CO2 + UMP  (cytosol)
   Genes: pyrF [WP_012367956_1]

23. Phosphoribosylaminoimidazolesuccinocarboxamide synthase, EC 6.3.2.6
   5-amino-1-(5-phospho-D-ribosyl)imidazole-4-carboxylate + L-Aspartate + ATP => (S)-2-[5-Amino-1-(5-phospho-D-ribosyl)imidazole-4-carboxamido]succinate + ADP + H+ + Phosphate  (cytosol)
   Genes: purC [WP_004243413_1] or hyfH [WP_004245688_1]

Genes: PMI_RS14740, purB, PMI_RS16770, purH, purK, purE, pyrB, pyrI, pyrG, pyrD, pyrC, purN, purT, purF, guaA, guaB, pyrF, pyrE, purD, purM, purC, hyfH, purL